SRR9206144.asm1 (Gibbons-Lab/2021_microbiome_course_data): genome-scale metabolic model of an organism or community that the file does not name
File SRR9206144.asm1.xml.gz in the GitHub repository Gibbons-Lab/2021_microbiome_course_data.
Description: This model was built with CarveMe version 1.5.1

The model has 2666 reactions, 1618 metabolites and 780 genes. Metabolites by compartment: cytosol 1075, periplasm 283, extracellular space 260.
The model file names no subsystems; reactions are grouped by the subsystem or pathway that their identifiers have in BiGG, VMH, KEGG or MetaCyc, so a group may be only a fragment of its pathway.

Subsystems (reactions, genes):
- Exchange and demand reactions: 255, 0
- Transport, Inner Membrane: 222, 80
- Alternate Carbon Metabolism: 136, 127
- Transport: 131, 88
- Cofactor and Prosthetic Group Biosynthesis: 128, 108
- Nucleotide Salvage Pathway: 120, 62
- Glycerophospholipid metabolism: 106, 17
- PHAs Metabolism: 95, 3
- Transport, Outer Membrane Porin: 87, 5
- Inorganic Ion Transport and Metabolism: 59, 55
- Fatty Acid Metabolism: 58, 13
- Transport, Outer Membrane: 47, 7
- Nucleotide Metabolism: 47, 19
- Reactions with no subsystem: 44, 34
- Transport, extracellular: 44, 31
- Cell Envelope Biosynthesis: 43, 31
- Membrane Lipid Metabolism: 35, 15
- Amino Acid Metabolism: 34, 24
- Murein Recycling: 34, 16
- Arginine and proline metabolism: 33, 22
- Glycolysis / Gluconeogenesis: 30, 51
- Purine and Pyrimidine Biosynthesis: 28, 31
- Methionine Metabolism: 27, 21
- Oxidative Phosphorylation: 25, 38
- Valine, leucine, and isoleucine metabolism: 23, 23
- Cofactor and Prosthetic Group Metabolism: 23, 27
- Tyrosine, Tryptophan, and Phenylalanine Metabolism: 22, 28
- Pyrimidine metabolism: 21, 8
- Pyruvate metabolism: 20, 27
- Amino acids and related molecules: 19, 14
- Folate Metabolism: 19, 20
- Histidine metabolism: 18, 18
- Cysteine Metabolism: 17, 27
- Butanoate metabolism: 17, 20
- Murein Biosynthesis: 16, 9
- Citric Acid Cycle: 16, 20
- Threonine and Lysine Metabolism: 16, 23
- Glycine and Serine Metabolism: 15, 21
- Transport, solvent extrusion: 15, 5
- Pentose phosphate pathway: 15, 18
- Nitrogen metabolism: 14, 11
- Carbohydrates and related molecules: 14, 9
- Lipid Metabolism: 11, 7
- Purine metabolism: 11, 7
- Xenobiotic tolerance: 11, 5
- ATP-driven transport: 10, 6
- Alternate Carbon and Nitrogen source, Amines and Polyamines Metabolism: 10, 3
- Aromatic Compounds Degradation, Toluene Pathway: 9, 1
- Lysine metabolism: 9, 6
- Alanine and Aspartate Metabolism: 9, 14
- Fructose and mannose metabolism: 8, 10
- Energy Production and Conversion: 8, 7
- Lipids: 8, 8
- Nucleotides: 8, 7
- Iron uptake and metabolism: 8, 3
- Polyprenyl Metabolism: 8, 3
- Valine, leucine and isoleucine degradation: 8, 10
- Glutamate metabolism: 8, 16
- Metabolite Repair: 8, 2
- Central Metabolism: 7, 8
- 4 hydroxyphenylacetate catabolism: 7, 2
- Transport, ABC system: 7, 6
- Alternate Carbon, Levulinate Metabolism: 7, 2
- Carbohydrate Metabolism: 7, 4
- Transport of unknown mechanism: 7, 1
- Redox Metabolism: 7, 9
- Glycine, serine and threonine metabolism: 7, 10
- Sterol Biosynthesis: 7, 2
- Fatty acid activation: 7, 5
- Secondary transporters: 6, 6
- Fatty Acid Degradation: 6, 7
- Selenoamino acid metabolism: 6, 6
- Methylglyoxal Metabolism: 6, 11
- Aromatic Compound degradation: 6, 3
- Folate biosynthesis: 6, 4
- Aromatic Compounds Degradation, B Ketoadipate pathway: 5, 0
- Lysine biosynthesis: 5, 4
- Propanoate metabolism: 5, 5
- TCA cycle: 5, 10
- Stickland Reaction: 5, 3
- Starch and sucrose metabolism: 5, 7
- Galactose metabolism: 5, 4
- Glyoxylate Metabolism: 5, 3
- Xylan Metabolism: 5, 4
- Vitamins and Cofactor Biosynthesis: 5, 3
- Anaplerotic Reactions: 5, 5
- NAD Metabolism: 5, 3
- Nucleotides and nucleic acids: 4, 3
- Sulfur metabolism: 4, 4
- Alginate biosynthesis: 4, 2
- Heavy Metal Tolerance: 4, 3
- Membrane bioenergetics: 4, 4
- Fatty acid synthesis: 4, 8
- Terpenoid backbone biosynthesis: 4, 4
- Riboflavin metabolism: 3, 4
- Other Amino Acid Metabolism: 3, 2
- Nicotinate and nicotinamide metabolism: 3, 3
- Glyoxylate and dicarboxylate metabolism: 3, 6
- One carbon pool by folate: 3, 4
- Pyrimidine catabolism: 3, 3
- Oxidoreduction of electron transfer metabolites: 3, 5
- Mannan Metabolism: 3, 1
- Inositol phosphate metabolism: 3, 3
- Pantothenate and CoA biosynthesis: 2, 2
- Ubiquinone and other terpenoid-quinone biosynthesis: 2, 2
- Benzoate degradation: 2, 1
- Pentose and glucuronate interconversions: 2, 2
- aminophosphonate metabolism: 2, 3
- Phosphonate and phosphinate metabolism: 2, 2
- Thiamine metabolism: 2, 2
- Coenzymes and prosthetic groups: 2, 2
- Purine metabolism (De novo): 2, 2
- Arabinogalactan biosynthesis: 2, 1
- Glycerolipid metabolism: 2, 4
- Tryptophan metabolism: 2, 5
- Lysine degradation: 2, 0
- Phenylalanine, tyrosine and tryptophan biosynthesis: 2, 3
- beta-Alanine metabolism: 2, 2
- ROS Detoxification: 2, 2
- Alternate Carbon, Ascorbate and Aldarate Metabolism: 2, 1
- Phosphate and sulfur: 2, 0
- Photosynthesis: 2, 2
- Cholesterol metabolism: 2, 3
- Glucan Metabolism: 2, 2
- Photorespiration/Glyoxylate Degredation: 2, 1
- Glutathione metabolism: 2, 2
- Nitrite metabolism: 2, 2
- Tyrosine metabolism: 2, 1
- Channel-type facilitator: 2, 5
- Cell Wall/Membrane/Envelope Metabolism: 2, 2
- Biomass and maintenance functions: 2, 2
- Gluconeogenesis: 2, 1
- Vitamin B6 metabolism: 2, 1
- Inorganic polyphosphates metabolism: 2, 1
- Aminosugar metabolism: 2, 5
- Alternate Carbon: 1, 1
- Urea cycle and metabolism of amino groups: 1, 1
- Amino acid metabolism: Valine, Leucine and Isoleucine biosynthesis: 1, 2
- Alternate Carbon, Butanediol Metabolism: 1, 2
- Amino acid metabolism: Cysteine and Methionine metabolism: 1, 1
- IMP Biosynthesis: 1, 2
- 1 2 Propanediol Catabolism: 1, 2
- Urea cycle/amino group metabolism: 1, 1
- Alanine, aspartate and glutamate metabolism: 1, 1
- Alternate Carbon and Nitrogen source, Ectoine Metabolism: 1, 1
- Cell Envelope Biosynthesis, Cellulose Metabolism: 1, 1
- Alternate Carbon and Nitrogen source, Nucleotide Metabolism: 1, 0
- Other function: 1, 1
- Alternate Carbon and Nitrogen source, D Amino acids Metabolism: 1, 0
- Pyrimidine Biosynthesis: 1, 1
- Methionine Salvage: 1, 0
- Energy Metabolism: 1, 2
- Methane metabolism: 1, 2
- Calvin cycle/Pentose phosphate pathway: 1, 1
- Hydrogen production: 1, 2
- Teichoic acid biosynthesis: 1, 1
- Sulfite metabolism: 1, 0
- Citrate cycle (TCA cycle): 1, 1
- Fatty acid elongation: 1, 5
- L-alpha-aminoadipic acid (L-AAA) biosynthesis: 1, 0
- Laminarine Metabolism: 1, 2
- Membrane Metabolism: 1, 1
- Cofactor and Prosthetic Group Biosynthesis, Terpenoid backbone biosynthesis: 1, 1
- Cofactor biosynthesis: Folate biosynthesis: 1, 2
- Respiratory chain: 1, 7
- Other: 1, 0
- Aromatic Acid Breakdown: 1, 1
- Phenylalanine metabolism: 1, 0
- Aromatic Compounds Degradation, Phenylacetyl CoA Catabolom: 1, 0
- CoA Biosynthesis: 1, 1
- Translation: 1, 2
- Pyridoxine Metabolism: 1, 1
- Raffinose Metabolism: 1, 1
- Glycogen and sucrose metabolism: 1, 1
- FUM transport: 1, 1
- Thiamin Biosynthesis: 1, 1

Biomass reaction Biomass reaction: 0.000223 10-Formyltetrahydrofolate + 0.513689 L-Alanine + 0.000223 S-Adenosyl-L-methionine + 0.295792 L-Arginine + 0.241055 L-Asparagine + 0.241055 L-Aspartate + 54.1248 ATP + 0.005205 Calcium + 0.005205 Chloride + 0.000576 Coenzyme A + 0.0001 Co2+ + 0.133508 CTP + 0.000709 Copper + 0.09158 L-Cysteine + 0.026166 DATP + 0.027017 DCTP + 0.027017 DGTP + 0.026166 DTTP + 0.000223 Flavin adenine dinucleotide oxidized + 0.006715 Fe2+ + 0.007808 Iron (Fe3+) + 0.26316 L-Glutamine + 0.26316 L-Glutamate + 0.612638 Glycine + 0.215096 GTP + 48.6015 H2O + 0.094738 L-Histidine + 0.290529 L-Isoleucine + 0.195193 Potassium + 0.450531 L-Leucine + 0.343161 L-Lysine + 0.153686 L-Methionine + 0.008675 Magnesium + 0.000223 5,10-Methylenetetrahydrofolate + 0.000691 Manganese + 0.0001 Menaquinol 8 + 0.001831 Nicotinamide adenine dinucleotide + 0.000447 Nicotinamide adenine dinucleotide phosphate + 0.185265 L-Phenylalanine + 0.221055 L-Proline + 0.000223 Pyridoxal 5'-phosphate + 0.000223 Riboflavin C17H20N4O6 + 0.215792 L-Serine + 0.004338 Sulfate + 0.000223 5,6,7,8-Tetrahydrofolate + 0.000223 Thiamine diphosphate + 0.253687 L-Threonine + 0.056843 L-Tryptophan + 0.137896 L-Tyrosine + 0.1 Undecaprenyl-diphospho-N-acetylmuramoyl-(N-acetylglucosamine)-L-ala-D-glu-meso-2,6-diaminopimeloyl-D-ala-D-ala + 0.144104 UTP + 0.423162 L-Valine + 0.000341 Zinc => 53.95 ADP + 53.95 H+ + 53.9457 Phosphate + 0.773903 Diphosphate